Cardiolipin Biosynthesis CL(14:0/i-14:0/i-18:0/20:0) (PW204939)

Organism: Homo sapiens
Category: Metabolic

Description:
Cardiolipin (CL) is an important component of the inner mitochondrial membrane where it constitutes about 20% of the total lipid composition. It is essential for the optimal function of numerous enzymes that are involved in mitochondrial energy metabolism (Wikipedia). Cardiolipin biosynthesis occurs mainly in the mitochondria, but there also exists an alternative synthesis route for CDP-diacylglycerol that takes place in the endoplasmic reticulum. This second route may supplement this pathway. All membrane-localized enzymes are coloured dark green in the image. First, dihydroxyacetone phosphate (or glycerone phosphate) from glycolysis is used by the cytosolic enzyme glycerol-3-phosphate dehydrogenase [NAD(+)] to synthesize sn-glycerol 3-phosphate. Second, the mitochondrial outer membrane enzyme glycerol-3-phosphate acyltransferase esterifies an acyl-group to the sn-1 position of sn-glycerol 3-phosphate to form 1-acyl-sn-glycerol 3-phosphate (lysophosphatidic acid or LPA). Third, the enzyme 1-acyl-sn-glycerol-3-phosphate acyltransferase converts LPA into phosphatidic acid (PA or 1,2-diacyl-sn-glycerol 3-phosphate) by esterifying an acyl-group to the sn-2 position of the glycerol backbone. PA is then transferred to the inner mitochondrial membrane to continue cardiolipin synthesis. Fourth, magnesium-dependent phosphatidate cytidylyltransferase catalyzes the conversion of PA into CDP-diacylglycerol. Fifth, CDP-diacylglycerol--glycerol-3-phosphate 3-phosphatidyltransferase synthesizes phosphatidylglycerophosphate (PGP). Sixth, phosphatidylglycerophosphatase and protein-tyrosine phosphatase dephosphorylates PGP to form phosphatidylglycerol (PG). Last, cardiolipin synthase catalyzes the synthesis of cardiolipin by transferring a phosphatidyl group from a second CDP-diacylglycerol to PG. It requires a divalent metal cation cofactor.

References:
PMID 16678169, PMID 21173190, PMID 22409430, PMID 18238778, PMID 16460752